Tepidimicrobiaceae_MAG_08_testmultiplegenomes (TheMEMOLab/SalmonMicrobialGenomeAtlas_SMGA): Ubiquinone and other terpenoid-quinone biosynthesis
Organism: an organism or community that the file does not name
17 reactions and 1 gene.

- chorismate => 4-hydroxybenzoate + Pyruvate in the cytosol. Chorismate pyruvate lyase (EC 4.1.3.40), no gene assigned.
- 4-hydroxybenzoate + all-trans-Octaprenyl diphosphate => 3-Octaprenyl-4-hydroxybenzoate + Diphosphate in the cytosol. Hydroxybenzoate octaprenyltransferase (EC 2.5.1.39), no gene assigned.
- 3-Octaprenyl-4-hydroxybenzoate + H+ => 2-Octaprenylphenol + CO2 in the cytosol. Octaprenyl-hydroxybenzoate decarboxylase (EC 4.1.1.98), no gene assigned.
- 2-Octaprenylphenol + H+ + NADPH + O2 => 2-Octaprenyl-6-hydroxyphenol + H2O + NADP+ in the cytosol. R04987, encoded by Tepidimicrobiaceae_MAG_08__testmultiplegenomes.RAST.CDS.1745.
- 2-Octaprenyl-6-hydroxyphenol + S-Adenosyl-L-methionine => 2-Octaprenyl-6-methoxyphenol + S-Adenosyl-L-homocysteine + H+ in the cytosol. 2-octaprenyl-6-hydroxyphenol methylase (EC 2.1.1.222), no gene assigned.
- 2-Octaprenyl-6-methoxyphenol + 2 ATP + 3 H2O + NAD+ => 2-Octaprenyl-6-methoxy-1,4-benzoquinol + 2 ADP + 3 H+ + NADH + 2 phosphate in the cytosol. 2-octaprenyl-6-methoxyphenol hydroxylase (anaerobic), no gene assigned.
- 2-Octaprenyl-6-methoxy-1,4-benzoquinol + S-Adenosyl-L-methionine => 2-Octaprenyl-3-methyl-6-methoxy- 1,4-benzoquinol + S-Adenosyl-L-homocysteine + H+ in the cytosol. 2-Octaprenyl-6-methoxy-benzoquinol methylase (EC 2.1.1.201), no gene assigned.
- 2-Octaprenyl-3-methyl-6-methoxy- 1,4-benzoquinol + 2 ATP + 3 H2O + NAD+ => 2-Octaprenyl-3-methyl-5-hydroxy-6-methoxy-1,4-benzoquinol + 2 ADP + 3 H+ + NADH + 2 phosphate in the cytosol. 2-Octaprenyl-3-methyl-6-methoxy-1,4-benzoquinol hydroxylase (anaerobic), no gene assigned.
- 2-Octaprenyl-3-methyl-5-hydroxy-6-methoxy-1,4-benzoquinol + S-Adenosyl-L-methionine => S-Adenosyl-L-homocysteine + H+ + Ubiquinol-8 in the cytosol. 3-Dimethylubiquinonol 3-methyltransferase (EC 2.1.1.64), no gene assigned.
- 2-Octaprenylphenol + 2 ATP + 3 H2O + NAD+ => 2-Octaprenyl-6-hydroxyphenol + 2 ADP + 3 H+ + NADH + 2 phosphate in the cytosol. 2-Octaprenylphenol hydroxylase (anaerobic), no gene assigned.
- 2-Oxoglutarate + H+ + Isochorismate <=> 2-Succinyl-6-hydroxy-2,4-cyclohexadiene-1-carboxylate + CO2 + Pyruvate in the cytosol. 2 succinyl 6 hydroxy 2 4 cyclohexadiene 1 carboxylate synthase, no gene assigned.
- 2-Succinyl-6-hydroxy-2,4-cyclohexadiene-1-carboxylate => H2O + o-Succinylbenzoate in the cytosol. O-succinylbenzoate-CoA synthase (EC 4.2.1.113), no gene assigned.
- ATP + CoA + o-Succinylbenzoate => AMP + Diphosphate + O-Succinylbenzoyl-CoA in the cytosol. o-succinylbenzoate-CoA ligase (EC 6.2.1.26), no gene assigned.
- O-Succinylbenzoyl-CoA => CoA + 1,4-Dihydroxy-2-naphthoate in the cytosol. naphthoate synthase (EC 4.1.3.36), no gene assigned.
- 1,4-Dihydroxy-2-naphthoate + H+ + all-trans-Octaprenyl diphosphate => 2-Demethylmenaquinol 8 + CO2 + Diphosphate in the cytosol. 1,4-dihydroxy-2-naphthoate octaprenyltransferase (EC 2.5.1.74), no gene assigned.
- 2-Demethylmenaquinol 8 + S-Adenosyl-L-methionine => S-Adenosyl-L-homocysteine + H+ + Menaquinol 8 in the cytosol. S-adenosylmethione:2-demthylmenaquinole methyltransferase (menaquinone 8) (EC 2.1.1.163), no gene assigned.
- chorismate <=> Isochorismate in the cytosol. isochorismate synthase (EC 5.4.4.2), no gene assigned.